L_lactis_310 (DriesClose/Validation-PaRMMoSaHN): glucose and glucose-1-phosphate degradation
Organism: an organism or community that the file does not name
13 reactions and 2 genes.

1. ATP:D-glucose 6-phosphotransferase (rxn00216_c0), EC 2.7.1.1, 2.7.1.2
   D-Glucose + ATP => H+ + ADP + D-glucose-6-phosphate  (cytosol)
   Genes: MAHDIM_11645
   KEGG R00299; MetaNetX MNXR100612

2. alpha-D-Glucose 1-phosphate 1,6-phosphomutase (rxn00704_c0), EC 5.4.2.2, 2.7.5.1
   Glucose-1-phosphate <=> D-glucose-6-phosphate  (cytosol)
   KEGG R08639; MetaNetX MNXR102548

3. D-Ribose 1,5-phosphomutase (rxn00778_c0), EC 5.4.2.7, 2.7.5.6
   Ribose 1-phosphate <=> ribose-5-phosphate  (cytosol)
   Genes: MAHDIM_05740
   MetaNetX MNXR106810

4. D-Glucono-1,5-lactone lactonohydrolase (rxn01107_c0), EC 3.1.1.17
   H2O + Gluconolactone => H+ + GLCN  (cytosol)
   KEGG R01519; MetaNetX MNXR107037

5. ATP:beta-D-glucose 6-phosphotransferase (rxn01169_c0), EC 2.7.1.1, 2.7.1.2
   beta-D-Glucose + ATP => H+ + ADP + beta-D-Glucose 6-phosphate  (cytosol)
   Genes: MAHDIM_11645
   KEGG R01600; MetaNetX MNXR107081

6. alpha-D-glucose 1,6-phosphomutase (rxn12204_c0), EC 5.4.2.2, 2.7.5.1
   Glucose-1-phosphate <=> beta-D-Glucose 6-phosphate  (cytosol)

7. L-Arabinono-1,5-lactone lactonohydrolase (rxn01829_c0), EC 3.1.1.17
   H2O + L-Arabinono-1,5-lactone => H+ + L-Arabinonate  (cytosol)

8. L-Gulono-1,4-lactone lactonohydrolase (rxn02100_c0), EC 3.1.1.17
   H2O + L-Gulonolactone <=> H+ + Gulonate  (cytosol)
   KEGG R02933; MetaNetX MNXR100250

9. alpha-D-Hexose 1-phosphate 1,6-phosphomutase (rxn02379_c0), EC 5.4.2.2, 2.7.5.1
   alpha-D-Hexose 1-phosphate <=> alpha-D-Hexose 6-phosphate  (cytosol)
   KEGG R03319; MetaNetX MNXR108091

10. epsilon-Caprolactone lactonohydrolase (rxn02663_c0), EC 3.1.1.17
   H2O + 2-Oxepanone => H+ + 6-Hydroxyhexanoate  (cytosol)
   KEGG R03751; MetaNetX MNXR108397

11. L-Dehydroascorbate lactonohydrolase (rxn03275_c0), EC 3.1.1.17
   H2O + Dehydroascorbate => 2,3-Dioxo-L-gulonate  (cytosol)
   KEGG R04785; MetaNetX MNXR97151

12. D-Ribose 1,5-phosphomutase (rxn15115_c0), EC 5.4.2.7, 2.7.5.6
   Ribose 1-phosphate <=> alpha-D-Ribose 5-phosphate  (cytosol)
   Genes: MAHDIM_05740

13. ATP:alpha-D-glucose 6-phosphotransferase (rxn15249_c0), EC 2.7.1.1, 2.7.1.2
   ATP + ALPHA-D-GLUCOSE => H+ + ADP + 6-O-phosphonato-alpha-D-glucopyranose  (cytosol)
   Genes: MAHDIM_11645

Genes: MAHDIM_11645, MAHDIM_05740